Path2Models BMID000000142046: Toluene degradation
Organism: Desulfosporosinus orientis (strain ATCC 19365 / DSM 765 / NCIMB 8382 / VKM B-1628)
2 reactions and 20 genes.
The model assigns no subsystems; reactions are grouped by the KEGG pathway of their KEGG reaction, so a group may be only a fragment of its pathway. Arrows are two-way because the pipeline did not curate directions.

1. R05599 (MNXR16220_i), EC 4.2.1.-
   H2O + (E)-2-benzylidenesuccinyl-CoA(5-) <=> 2-carboxymethyl-3-hydroxyphenylpropionyl-CoA  (intracellular)
   Genes: MetaCyc_GHQZ_753_MONOMER or MetaCyc_GHQZ_837_MONOMER or MetaCyc_GHQZ_844_MONOMER or MetaCyc_GHQZ_863_MONOMER or MetaCyc_GHQZ_1167_MONOMER or MetaCyc_GHQZ_1202_MONOMER or MetaCyc_GHQZ_1220_MONOMER or MetaCyc_GHQZ_1406_MONOMER or MetaCyc_GHQZ_1765_MONOMER or MetaCyc_GHQZ_2048_MONOMER or MetaCyc_GHQZ_2524_MONOMER or MetaCyc_GHQZ_2953_MONOMER or MetaCyc_GHQZ_2969_MONOMER or MetaCyc_GHQZ_2974_MONOMER or MetaCyc_GHQZ_2983_MONOMER or MetaCyc_GHQZ_2986_MONOMER or MetaCyc_GHQZ_3059_MONOMER or MetaCyc_GHQZ_3908_MONOMER or MetaCyc_GHQZ_4195_MONOMER

2. 3-methyl-5-oxo-2,5-dihydrofuran-2-acetate delta3-delat2-isomerase (MNXR18705_i), EC 5.3.3.-, 5.3.3.4, 5.5.1.-
   4-carboxylatomethyl-3-methylbut-2-en-1,4-olide(1-) <=> 4-methyl-3-oxoadipate-enol-lactone  (intracellular)
   Genes: MetaCyc_GHQZ_2847_MONOMER